Arginine and proline metabolism in Ligilactobacillus salivarius
Subsystem of Lactobacillus salivarius strain 778_LSAL (Tjmoutinho/Lactobacillus), a genome-scale metabolic model of Ligilactobacillus salivarius. It holds 14 reactions and 12 genes.
The model file names no subsystems; reactions are grouped by the subsystem or pathway that their identifiers have in BiGG, VMH, KEGG or MetaCyc, so a group may be only a fragment of its pathway.

1. ATP:L-glutamate 5-phosphotransferase, EC 2.7.2.11
   ATP + L-Glutamate <-> ADP + L-Glutamyl 5-phosphate  (cytosol)
   Genes: 1624_._28_._peg_._886

2. L-glutamate-5-semialdehyde:NADP+ 5-oxidoreductase (phosphorylating), EC 1.2.1.41
   NADPH + H+ + L-Glutamyl 5-phosphate -> NADP + Phosphate + L-Glutamate5-semialdehyde  (cytosol)
   Genes: 1624_._28_._peg_._885

3. L-glutamate 5-semialdehyde dehydratase (spontaneous)
   L-Glutamate5-semialdehyde -> H2O + H+ + 1-Pyrroline-5-carboxylate  (cytosol)

4. L-Proline:NADP+ 5-oxidoreductase, EC 1.5.1.2
   NADP + L-Proline <-> NADPH + 2 H+ + 1-Pyrroline-5-carboxylate  (cytosol)
   Genes: 1624_._28_._peg_._1316

5. L-Proline:NAD+ 5-oxidoreductase, EC 1.5.1.2
   NAD + L-Proline <-> NADH + 2 H+ + 1-Pyrroline-5-carboxylate  (cytosol)
   Genes: 1624_._28_._peg_._1316

6. L-Ornithine:2-oxo-acid aminotransferase, EC 2.6.1.13
   L-Glutamate + L-Glutamate5-semialdehyde -> 2-Oxoglutarate + Ornithine  (cytosol)

7. L-ornithine carboxy-lyase (putrescine-forming), EC 4.1.1.17
   Ornithine + H+ -> CO2 + Putrescine  (cytosol)
   Genes: (1624_._28_._peg_._1007 or 1624_._28_._peg_._1115) or 1624_._28_._peg_._499

8. L-ornithine ammonia-lyase (cyclizing; L-proline-forming), EC 4.3.1.12
   Ornithine <-> NH3 + L-Proline  (cytosol)
   Genes: 1624_._28_._peg_._1207

9. L-Arginine:4-aminobutanoate amidinotransferase, EC 2.1.4.1
   L-Arginine + GABA <-> Ornithine + 4-Guanidinobutanoate  (cytosol)
   Genes: 1624_._28_._peg_._1156 or 1624_._28_._peg_._1198

10. gamma-glutamyl-gamma aminobutyric acid dehydrogenase, EC 1.2.1.-
   H2O + NADP + gamma-glutamyl-gamma-butyraldehyde -> NADPH + 2 H+ + gamma-Glutamyl-GABA  (cytosol)
   Genes: 1624_._28_._peg_._1397

11. 4-Guanidinobutanamide amidohydrolase, EC 3.5.1.4
   H2O + 4-Guanidinobutanamide -> NH3 + 4-Guanidinobutanoate  (cytosol)
   Genes: 1624_._28_._peg_._1176

12. carbamoyl-phosphate:N2-acetyl-L-ornithine carbamoyltransferase, EC 2.1.3.9
   Carbamoylphosphate + N-Acetylornithine -> Phosphate + H+ + N-Acetyl-L-citrulline  (cytosol)
   Genes: 1624_._28_._peg_._1157

13. 4-aminobutanal:NAD+ 1-oxidoreductase, EC 1.2.1.-, 1.2.1.19, 1.2.1.3
   H2O + NAD + 4-Aminobutanal -> NADH + 2 H+ + GABA  (cytosol)
   Genes: 1624_._28_._peg_._1397

14. rxn05126, EC 1.2.1.-
   H2O + NAD + gamma-glutamyl-gamma-butyraldehyde -> NADH + 2 H+ + gamma-Glutamyl-GABA  (cytosol)
   Genes: 1624_._28_._peg_._1397

Genes: 1624_._28_._peg_._886, 1624_._28_._peg_._1007, 1624_._28_._peg_._1115, 1624_._28_._peg_._499, 1624_._28_._peg_._1397, 1624_._28_._peg_._1207, 1624_._28_._peg_._1176, 1624_._28_._peg_._1316, 1624_._28_._peg_._1157, 1624_._28_._peg_._1156, 1624_._28_._peg_._1198, 1624_._28_._peg_._885